Metabolic pathways - Adhaeribacter swui (part 7 of 7)
KEGG pathway aswu01100
Organism: Adhaeribacter swui (Prokaryotes > Bacteria > Bacteroidota > Adhaeribacter)
Genes are placed on KEGG's reference pathway by orthology. The organism may not use every step.

Further reactions
  sn-Glycerol 3-phosphate <=> 1-Acyl-sn-glycerol 3-phosphate. Acyl phosphate + sn-Glycerol 3-phosphate <=> 1-Acyl-sn-glycerol 3-phosphate + Orthophosphate (R12241, EC 2.3.1.275). Catalysed by acyl phosphate:glycerol-3-phosphate acyltransferase: plsY (HUW51_04525).
  N-Acetyl-D-glucosamine 6-phosphate <=> D-Glucosamine 6-phosphate. N-Acetyl-D-glucosamine 6-phosphate + H2O <=> D-Glucosamine 6-phosphate + Acetate (R02059, EC 3.5.1.25). Catalysed by N-acetylglucosamine-6-phosphate deacetylase: nagA (HUW51_01785).
  N-Acetyl-D-glucosamine 6-phosphate <=> N-Acetylmuramic acid 6-phosphate. (R)-Lactate + N-Acetyl-D-glucosamine 6-phosphate <=> N-Acetylmuramic acid 6-phosphate + H2O (R08555, EC 4.2.1.126). Catalysed by N-acetylmuramic acid 6-phosphate etherase: murQ (HUW51_11405).
  cis-4-Hydroxy-D-proline <=> 1-Pyrroline-4-hydroxy-2-carboxylate. cis-4-Hydroxy-D-proline + Oxygen <=> 1-Pyrroline-4-hydroxy-2-carboxylate + Hydrogen peroxide (R04221, EC 1.4.3.3). Catalysed by D-amino-acid oxidase: HUW51_09195.
  Phytic acid <=> D-myo-Inositol 1,2,4,5,6-pentakisphosphate. Phytic acid + H2O <=> D-myo-Inositol 1,2,4,5,6-pentakisphosphate + Orthophosphate (R03371, EC 3.1.3.8). Catalysed by 3-phytase: HUW51_16395.
  Lactosylceramide <=> Globotriaosylceramide. H2O + Globotriaosylceramide <=> D-Galactose + Lactosylceramide (R05961, EC 3.2.1.22). Catalysed by alpha-galactosidase: HUW51_19295.
  Globotriaosylceramide <=> Globoside. H2O + Globoside <=> N-Acetyl-D-galactosamine + Globotriaosylceramide (R05963, EC 3.2.1.52). Catalysed by hexosaminidase: HUW51_04625, HUW51_05250, HUW51_05890, HUW51_09025, HUW51_09050, HUW51_11835, HUW51_12560.
  GM3 <=> GM2. GM2 + H2O <=> GM3 + N-Acetyl-D-galactosamine (R06004, EC 3.2.1.52). Catalysed by hexosaminidase: HUW51_04625, HUW51_05250, HUW51_05890, HUW51_09025, HUW51_09050, HUW51_11835, HUW51_12560.
  5-Dehydro-4-deoxy-D-glucuronate <=> (4S)-4,6-Dihydroxy-2,5-dioxohexanoate (R04383, EC 5.3.1.17). Catalysed by 4-deoxy-L-threo-5-hexosulose-uronate ketol-isomerase: kduI (HUW51_05770).
  4-Deoxy-L-threo-hex-4-enopyranuronate <=> 5-Dehydro-4-deoxy-D-glucuronate (R13196, EC 4.2.99.25). Catalysed by unsaturated pyranuronate lyase: HUW51_12390, HUW51_13590.
  Ethanolamine <=> Acetaldehyde. Ethanolamine <=> Acetaldehyde + Ammonia (R00749, EC 4.3.1.7). Catalysed by ethanolamine ammonia-lyase large subunit: HUW51_22130; ethanolamine ammonia-lyase small subunit: eutC (HUW51_22125).
  D-Glucose 6-phosphate <=> D-Glucose. ATP + D-Glucose <=> ADP + D-Glucose 6-phosphate (R00299, EC 2.7.1.2). Catalysed by glucokinase: HUW51_17940.
  D-Glucose 6-phosphate <=> D-Fructose 6-phosphate (R00771, EC 5.3.1.9). Catalysed by glucose-6-phosphate isomerase: pgi.
  D-Glucose 6-phosphate <=> 1D-myo-Inositol 3-phosphate (R07324, EC 5.5.1.4). Catalysed by myo-inositol-1-phosphate synthase: HUW51_03600.
  D-Ornithine <=> 5-Amino-2-oxopentanoic acid. D-Ornithine + H2O + Oxygen <=> 5-Amino-2-oxopentanoic acid + Ammonia + Hydrogen peroxide (R02457, EC 1.4.3.3). Catalysed by D-amino-acid oxidase: HUW51_09195.
  Lactosylceramide sulfate <=> Gangliotriaosylceramide-II3 sulfate. Gangliotriaosylceramide-II3 sulfate + H2O <=> Lactosylceramide sulfate + N-Acetyl-D-galactosamine (R12963, EC 3.2.1.52). Catalysed by hexosaminidase: HUW51_04625, HUW51_05250, HUW51_05890, HUW51_09025, HUW51_09050, HUW51_11835, HUW51_12560.
  Glutathione <=> Cys-Gly. Glutathione + H2O <=> Cys-Gly + L-Glutamate (R00494, EC 3.4.19.13). Catalysed by gamma-glutamyltranspeptidase / glutathione hydrolase: HUW51_15025, ggt (HUW51_24315).
  Cys-Gly <=> Glycine + L-Cysteine. Cys-Gly + H2O <=> L-Cysteine + Glycine (R00899, EC 3.4.11.1, 3.4.11.2). Catalysed by leucyl aminopeptidase: HUW51_20715; aminopeptidase N: HUW51_03425, HUW51_14815.
  Glutathione <=> (5-L-Glutamyl)-L-amino acid. Glutathione + L-Amino acid <=> Cys-Gly + (5-L-Glutamyl)-L-amino acid (R01262, EC 2.3.2.2). Catalysed by gamma-glutamyltranspeptidase / glutathione hydrolase: HUW51_15025, ggt.
  R-S-Glutathione <=> R-S-Cysteinylglycine. R-S-Glutathione + H2O <=> R-S-Cysteinylglycine + L-Glutamate (R03916, EC 2.3.2.2). Catalysed by gamma-glutamyltranspeptidase / glutathione hydrolase: HUW51_15025, ggt.
  R-S-Cysteinylglycine <=> S-Substituted L-cysteine. R-S-Cysteinylglycine + H2O <=> S-Substituted L-cysteine + Glycine (R04951, EC 3.4.11.1, 3.4.11.2). Catalysed by leucyl aminopeptidase: HUW51_20715; aminopeptidase N: HUW51_03425, HUW51_14815.
  Glutathione disulfide <=> Glutathione. Hydrogen peroxide + 2 Glutathione <=> Glutathione disulfide + 2 H2O (R00274, EC 1.11.1.9). Catalysed by glutathione peroxidase: HUW51_18530.
  L-Fucono-1,5-lactone <=> L-Fuconate. L-Fucono-1,5-lactone + H2O <=> L-Fuconate (R10689, EC 3.1.1.120). Catalysed by L-fucono-1,5-lactonase: HUW51_05290.
  4-Hydroxy-2-oxoglutarate <=> Glyoxylate. 4-Hydroxy-2-oxoglutarate <=> Pyruvate + Glyoxylate (R00470, EC 4.1.3.42). Catalysed by 2-dehydro-3-deoxyphosphogluconate aldolase / (4S)-4-hydroxy-2-oxoglutarate aldolase: HUW51_08755, HUW51_10005.
  L-Asparagine <=> L-Aspartate. ATP + L-Aspartate + Ammonia <=> AMP + Diphosphate + L-Asparagine (R00483, EC 6.3.1.1). Catalysed by aspartate--ammonia ligase: HUW51_03945.
  L-Asparagine <=> L-Aspartate. L-Asparagine + H2O <=> L-Aspartate + Ammonia (R00485, EC 3.5.1.1). Catalysed by L-asparaginase: HUW51_18705; L-asparaginase / beta-aspartyl-peptidase: HUW51_02550, HUW51_21150.
  L-Asparagine <=> L-Aspartate. ATP + L-Aspartate + L-Glutamine + H2O <=> AMP + Diphosphate + L-Asparagine + L-Glutamate (R00578, EC 6.3.5.4). Catalysed by asparagine synthase (glutamine-hydrolysing): asnB (HUW51_12860), asnB (HUW51_14125).
  ITP <=> IMP. ITP + H2O <=> IMP + Diphosphate (R00720, EC 3.6.1.66). Catalysed by XTP/dITP diphosphohydrolase: HUW51_12205.
  ITP <=> IDP. ATP + IDP <=> ADP + ITP (R00722, EC 2.7.4.6). Catalysed by nucleoside-diphosphate kinase: HUW51_09455.
  Ethanol <=> Acetaldehyde. Ethanol + NADP+ <=> Acetaldehyde + NADPH + H+ (R00746, EC 1.1.1.2). Catalysed by alcohol dehydrogenase (NADP+): HUW51_00315, HUW51_13980.
  D-Sorbitol <=> D-Fructose. D-Sorbitol + NAD+ <=> D-Fructose + NADH + H+ (R00875, EC 1.1.1.14). Catalysed by L-iditol 2-dehydrogenase: HUW51_20285.
  Dolichyl phosphate D-mannose <=> GDP-mannose + Dolichyl phosphate. GDP-mannose + Dolichyl phosphate <=> GDP + Dolichyl phosphate D-mannose (R01009, EC 2.4.1.83). Catalysed by dolichol-phosphate mannosyltransferase: HUW51_18505.
  D-Ribose <=> D-Ribose 5-phosphate. ATP + D-Ribose <=> ADP + D-Ribose 5-phosphate (R01051, EC 2.7.1.15). Catalysed by ribokinase: rbsK (HUW51_15680).
  ADP-ribose <=> D-Ribose 5-phosphate. ADP-ribose + H2O <=> AMP + D-Ribose 5-phosphate (R01054, EC 3.6.1.13, 3.6.1.-). Catalysed by ADP-ribose diphosphatase: HUW51_12435.
  O-Acetyl-L-homoserine <=> L-Homocysteine. O-Acetyl-L-homoserine + Hydrogen sulfide <=> L-Homocysteine + Acetate (R01287, EC 2.5.1.49). Catalysed by O-acetylhomoserine (thiol)-lyase: HUW51_09510.
  2-Oxosuccinamate <=> Oxaloacetate. 2-Oxosuccinamate + H2O <=> Oxaloacetate + Ammonia (R00348, EC 3.5.1.3). Catalysed by omega-amidase: HUW51_02655.
  Acyl-[acyl-carrier protein] <=> trans-2,3-Dehydroacyl-[acyl-carrier protein]. Acyl-[acyl-carrier protein] + NADP+ <=> trans-2,3-Dehydroacyl-[acyl-carrier protein] + NADPH + H+ (R01404, EC 1.3.1.10). Catalysed by enoyl-[acyl-carrier protein] reductase I: HUW51_06420.
  5-Methylcytosine <=> Thymine. 5-Methylcytosine + H2O <=> Thymine + Ammonia (R01411, EC 3.5.4.1). Catalysed by cytosine/creatinine deaminase: HUW51_08500.
  1,4-beta-D-Xylan <=> D-Xylose. D-Xylose + 1,4-beta-D-Xylan <=> 1,4-beta-D-Xylan + H2O (R01433, EC 3.2.1.37). Catalysed by xylan 1,4-beta-xylosidase: HUW51_16010, HUW51_19600, HUW51_19615, HUW51_21350.
  2-Dehydro-3-deoxy-D-xylonate <=> 2,5-Dioxopentanoate. 2-Dehydro-3-deoxy-D-xylonate <=> 2,5-Dioxopentanoate + H2O (R09186, EC 4.2.1.141). Catalysed by 2-dehydro-3-deoxy-D-arabinonate dehydratase: HUW51_13565.
  D-Xylose <=> D-Xylulose (R01432, EC 5.3.1.5). Catalysed by xylose isomerase: xylA.
  D-Xylose <=> Xylitol. Xylitol + Oxygen <=> D-Xylose + Hydrogen peroxide (R07152, EC 1.1.3.41). Catalysed by alditol oxidase: HUW51_11355.
  Cob(I)alamin <=> Cobamide coenzyme. ATP + Cob(I)alamin <=> Triphosphate + Cobamide coenzyme (R01492, EC 2.5.1.17). Catalysed by cob(I)alamin adenosyltransferase: HUW51_13510.
  Deoxycytidine <=> dCMP. dCMP + H2O <=> Deoxycytidine + Orthophosphate (R01664, EC 3.1.3.5, 3.1.3.89). Catalysed by 5'-nucleotidase: HUW51_03815, HUW51_11305; 5'/3'-nucleotidase: surE; 5'-nucleotidase: HUW51_17000.
  Deoxycytidine <=> dCMP. ATP + Deoxycytidine <=> ADP + dCMP (R01666, EC 2.7.1.74). Catalysed by deoxyadenosine/deoxycytidine kinase: HUW51_03515.
  Pyridoxal <=> Pyridoxine. Pyridoxine + NADP+ <=> Pyridoxal + NADPH + H+ (R01708, EC 1.1.1.65). Catalysed by pyridoxine 4-dehydrogenase: HUW51_14810.
  Pyridoxal <=> Pyridoxamine. Pyridoxamine + H2O + Oxygen <=> Pyridoxal + Ammonia + Hydrogen peroxide (R01710, EC 1.4.3.5). Catalysed by pyridoxamine 5'-phosphate oxidase: pdxH.
  Pyridoxal <=> Pyridoxine. Pyridoxine + Oxygen <=> Pyridoxal + Hydrogen peroxide (R01711, EC 1.4.3.5). Catalysed by pyridoxamine 5'-phosphate oxidase: pdxH.
  (R)-S-Lactoylglutathione <=> (R)-Lactate. (R)-S-Lactoylglutathione + H2O <=> Glutathione + (R)-Lactate (R01736, EC 3.1.2.6). Catalysed by hydroxyacylglutathione hydrolase: HUW51_02875.
  O-Acetyl-L-homoserine <=> L-Homoserine. Acetyl-CoA + L-Homoserine <=> CoA + O-Acetyl-L-homoserine (R01776, EC 2.3.1.31). Catalysed by homoserine O-acetyltransferase/O-succinyltransferase: metX.
  O-Acetyl-L-homoserine <=> L-Homocysteine. O-Acetyl-L-homoserine + Thiosulfate + Thioredoxin + H+ <=> L-Homocysteine + Sulfite + Thioredoxin disulfide + Acetate (R02026). Catalysed by O-acetylhomoserine (thiol)-lyase: HUW51_09510.
  N-Methylhistamine <=> Methylimidazole acetaldehyde. N-Methylhistamine + H2O + Oxygen <=> Methylimidazole acetaldehyde + Ammonia + Hydrogen peroxide (R04674, EC 1.4.3.4). Catalysed by monoamine oxidase: HUW51_09210, HUW51_19490.
  Nicotinamide-beta-riboside <=> Nicotinamide. Nicotinamide-beta-riboside + Orthophosphate <=> Nicotinamide + alpha-D-Ribose 1-phosphate (R02294, EC 2.4.2.1). Catalysed by purine-nucleoside phosphorylase: HUW51_02270.
  Nicotinamide-beta-riboside <=> Nicotinamide D-ribonucleotide. Nicotinamide D-ribonucleotide + H2O <=> Nicotinamide-beta-riboside + Orthophosphate (R02323, EC 3.1.3.5). Catalysed by 5'-nucleotidase: HUW51_03815, HUW51_11305; 5'/3'-nucleotidase: surE.
  Nicotinamide D-ribonucleotide <=> NAD+. ATP + Nicotinamide D-ribonucleotide <=> Diphosphate + NAD+ (R00137, EC 2.7.7.18). Catalysed by nicotinate-nucleotide adenylyltransferase: HUW51_03530.
  Nicotinamide D-ribonucleotide <=> Nicotinate D-ribonucleotide. Nicotinamide D-ribonucleotide + H2O <=> Nicotinate D-ribonucleotide + Ammonia (R02322, EC 3.5.1.42). Catalysed by nicotinamide-nucleotide amidase: HUW51_03695.
  L-Rhamnose <=> L-Rhamnulose (R02437, EC 5.3.1.14). Catalysed by L-rhamnose isomerase / sugar isomerase: HUW51_17890.
  Deoxyuridine <=> dUMP. ATP + Deoxyuridine <=> ADP + dUMP (R02099, EC 2.7.1.21). Catalysed by thymidine kinase: HUW51_09415.
  Deoxyuridine <=> dUMP. dUMP + H2O <=> Deoxyuridine + Orthophosphate (R02102, EC 3.1.3.5, 3.1.3.89). Catalysed by 5'-nucleotidase: HUW51_03815, HUW51_11305; 5'/3'-nucleotidase: surE; 5'-nucleotidase: HUW51_17000.
  Deoxyuridine <=> Uracil. Deoxyuridine + Orthophosphate <=> Uracil + 2-Deoxy-D-ribose 1-phosphate (R02484, EC 2.4.2.3, 2.4.2.1). Catalysed by uridine phosphorylase: HUW51_13630; purine-nucleoside phosphorylase: HUW51_02270.
  (R)-S-Lactoylglutathione <=> Methylglyoxal. (R)-S-Lactoylglutathione <=> Glutathione + Methylglyoxal (R02530, EC 4.4.1.5). Catalysed by lactoylglutathione lyase: HUW51_04635.
  beta-D-Fructose 6-phosphate <=> alpha-D-Glucose 6-phosphate. alpha-D-Glucose 6-phosphate <=> beta-D-Fructose 6-phosphate (R02740, EC 5.3.1.9). Catalysed by glucose-6-phosphate isomerase: pgi.
  2-Deoxy-D-ribose 5-phosphate <=> D-Glyceraldehyde 3-phosphate. 2-Deoxy-D-ribose 5-phosphate <=> D-Glyceraldehyde 3-phosphate + Acetaldehyde (R01066, EC 4.1.2.4). Catalysed by deoxyribose-phosphate aldolase: deoC (HUW51_03120).
  2-Deoxy-D-ribose 5-phosphate <=> Deoxyribose. 2-Deoxy-D-ribose 5-phosphate + ADP <=> Deoxyribose + ATP (R02750, EC 2.7.1.15). Catalysed by ribokinase: rbsK.
  3-Oxoacyl-[acyl-carrier protein] <=> (3R)-3-Hydroxyacyl-[acyl-carrier protein]. (3R)-3-Hydroxyacyl-[acyl-carrier protein] + NADP+ <=> 3-Oxoacyl-[acyl-carrier protein] + NADPH + H+ (R02767, EC 1.1.1.100). Catalysed by 3-oxoacyl-[acyl-carrier protein] reductase: fabG, HUW51_06870, HUW51_08875, HUW51_13340, HUW51_21060.
  (3R)-3-Hydroxyacyl-[acyl-carrier protein] <=> trans-2,3-Dehydroacyl-[acyl-carrier protein]. (3R)-3-Hydroxyacyl-[acyl-carrier protein] <=> trans-2,3-Dehydroacyl-[acyl-carrier protein] + H2O (R10208, EC 4.2.1.59). Catalysed by UDP-3-O-[3-hydroxymyristoyl] N-acetylglucosamine deacetylase / 3-hydroxyacyl-[acyl-carrier-protein] dehydratase: HUW51_04745.
  UDP-N-acetylmuramoyl-L-alanine <=> UDP-N-acetylmuramoyl-L-alanyl-D-glutamate. ATP + UDP-N-acetylmuramoyl-L-alanine + D-Glutamate <=> ADP + Orthophosphate + UDP-N-acetylmuramoyl-L-alanyl-D-glutamate (R02783, EC 6.3.2.9). Catalysed by UDP-N-acetylmuramoylalanine--D-glutamate ligase: murD (HUW51_16735).
  UDP-N-acetylmuramoyl-L-alanyl-gamma-D-glutamyl-L-lysine <=> UDPMurNAc(oyl-L-Ala-D-gamma-Glu-L-Lys-D-Ala-D-Ala). ATP + UDP-N-acetylmuramoyl-L-alanyl-gamma-D-glutamyl-L-lysine + D-Alanyl-D-alanine <=> ADP + Orthophosphate + UDPMurNAc(oyl-L-Ala-D-gamma-Glu-L-Lys-D-Ala-D-Ala) (R04573, EC 6.3.2.10). Catalysed by Alr-MurF fusion protein: HUW51_12885; UDP-N-acetylmuramoyl-tripeptide--D-alanyl-D-alanine ligase: HUW51_02670.
  UDPMurNAc(oyl-L-Ala-D-gamma-Glu-L-Lys-D-Ala-D-Ala) <=> MurAc(oyl-L-Ala-D-gamma-Glu-L-Lys-D-Ala-D-Ala)-diphospho-undecaprenol. UDPMurNAc(oyl-L-Ala-D-gamma-Glu-L-Lys-D-Ala-D-Ala) + di-trans,poly-cis-Undecaprenyl phosphate <=> UMP + MurAc(oyl-L-Ala-D-gamma-Glu-L-Lys-D-Ala-D-Ala)-diphospho-undecaprenol (R05629, EC 2.7.8.13). Catalysed by phospho-N-acetylmuramoyl-pentapeptide-transferase: HUW51_16730.
  MurAc(oyl-L-Ala-D-gamma-Glu-L-Lys-D-Ala-D-Ala)-diphospho-undecaprenol <=> Undecaprenyl-diphospho-N-acetylmuramoyl-(N-acetylglucosamine)-L-alanyl-gamma-D-glutamyl-L-lysyl-D-alanyl-D-alanine. MurAc(oyl-L-Ala-D-gamma-Glu-L-Lys-D-Ala-D-Ala)-diphospho-undecaprenol + UDP-N-acetyl-alpha-D-glucosamine <=> Undecaprenyl-diphospho-N-acetylmuramoyl-(N-acetylglucosamine)-L-alanyl-gamma-D-glutamyl-L-lysyl-D-alanyl-D-alanine + UDP (R05662, EC 2.4.1.227). Catalysed by UDP-N-acetylglucosamine--N-acetylmuramyl-(pentapeptide) pyrophosphoryl-undecaprenol N-acetylglucosamine transferase: murG.
  XTP <=> Xanthosine 5'-phosphate. XTP + H2O <=> Xanthosine 5'-phosphate + Diphosphate (R02720, EC 3.6.1.66). Catalysed by XTP/dITP diphosphohydrolase: HUW51_12205.
  5-Hydroxyindoleacetaldehyde <=> Serotonin. Serotonin + H2O + Oxygen <=> 5-Hydroxyindoleacetaldehyde + Ammonia + Hydrogen peroxide (R02908, EC 1.4.3.4). Catalysed by monoamine oxidase: HUW51_09210, HUW51_19490.
  Pantetheine <=> Pantetheine 4'-phosphate. ATP + Pantetheine <=> ADP + Pantetheine 4'-phosphate (R02971, EC 2.7.1.33). Catalysed by type III pantothenate kinase: HUW51_07385.
  Leukotriene B4 <=> Leukotriene A4. Leukotriene A4 + H2O <=> Leukotriene B4 (R03057, EC 3.3.2.6). Catalysed by leukotriene-A4 hydrolase: HUW51_21165.
  UDP-N-acetylmuramoyl-L-alanine <=> UDP-N-acetylmuramate. ATP + UDP-N-acetylmuramate + L-Alanine <=> ADP + Orthophosphate + UDP-N-acetylmuramoyl-L-alanine (R03193, EC 6.3.2.8). Catalysed by UDP-N-acetylmuramate--alanine ligase: HUW51_23295, HUW51_16750.
  2-Carboxy-2,5-dihydro-5-oxofuran-2-acetate <=> 2-Oxo-2,3-dihydrofuran-5-acetate. 2-Carboxy-2,5-dihydro-5-oxofuran-2-acetate <=> 2-Oxo-2,3-dihydrofuran-5-acetate + CO2 (R03470, EC 4.1.1.44). Catalysed by 4-carboxymuconolactone decarboxylase: HUW51_10245.
  Vitamin K1 epoxide <=> Phylloquinol. Gla protein + Vitamin K1 epoxide + H2O <=> Gla protein precursor + Phylloquinol + CO2 + Oxygen (R05144, EC 4.1.1.90). Catalysed by vitamin K-dependent gamma-carboxylase: HUW51_07865.
  3'-AMP <=> Adenosine. 3'-AMP + H2O <=> Adenosine + Orthophosphate (R01562, EC 3.1.3.6). Catalysed by 5'/3'-nucleotidase: surE.
  3'-UMP <=> Uridine. 3'-UMP + H2O <=> Uridine + Orthophosphate (R01877, EC 3.1.3.6). Catalysed by 5'/3'-nucleotidase: surE.
  Carbamate <=> Carbamoyl phosphate. ATP + Carbamate <=> ADP + Carbamoyl phosphate (R01395, EC 6.3.5.5). Catalysed by carbamoyl-phosphate synthase large subunit: carB; carbamoyl-phosphate synthase small subunit: carA.
  D-Allose 6-phosphate <=> D-Allulose 6-phosphate (R09030, EC 5.3.1.6). Catalysed by ribose 5-phosphate isomerase B: rpiB, HUW51_22430.
  L-Selenocysteine <=> L-Alanine + Hydrogen selenide. L-Selenocysteine + Reduced acceptor <=> Hydrogen selenide + L-Alanine + Acceptor (R03599, EC 4.4.1.16). Catalysed by cysteine desulfurase / selenocysteine lyase: HUW51_17655.
  Hydrogen selenide <=> Selenophosphoric acid. ATP + Hydrogen selenide + H2O <=> AMP + Selenophosphoric acid + Orthophosphate (R03595, EC 2.7.9.3). Catalysed by selenide, water dikinase: selD (HUW51_11145).
  Selenophosphoric acid <=> L-Selenocysteinyl-tRNA(Sec). L-Seryl-tRNA(Sec) + Selenophosphoric acid <=> L-Selenocysteinyl-tRNA(Sec) + Orthophosphate (R08219, EC 2.9.1.1). Catalysed by L-seryl-tRNA(Ser) seleniumtransferase: HUW51_22645.
  Aminoacetone <=> Methylglyoxal. Aminoacetone + H2O + Oxygen <=> Methylglyoxal + Ammonia + Hydrogen peroxide (R02529, EC 1.4.3.4). Catalysed by monoamine oxidase: HUW51_09210, HUW51_19490.
  Phylloquinone <=> Phylloquinol. Phylloquinone + NADH + H+ <=> Phylloquinol + NAD+ (R03816, EC 1.6.5.2). Catalysed by NAD(P)H dehydrogenase (quinone): wrbA; NAD(P)H dehydrogenase (quinone): HUW51_17805.
  Glutaminyl-tRNA <=> L-Glutamyl-tRNA(Gln). Glutaminyl-tRNA + L-Glutamate + Orthophosphate + ADP <=> L-Glutamyl-tRNA(Gln) + L-Glutamine + ATP + H2O (R03905, EC 6.3.5.7). Catalysed by aspartyl-tRNA(Asn)/glutamyl-tRNA(Gln) amidotransferase subunit A: gatA (HUW51_02810); aspartyl-tRNA(Asn)/glutamyl-tRNA(Gln) amidotransferase subunit B: gatB (HUW51_21655); aspartyl-tRNA(Asn)/glutamyl-tRNA(Gln) amidotransferase subunit C: gatC (HUW51_13525).
  3'-CMP <=> Cytidine. 3'-CMP + H2O <=> Cytidine + Orthophosphate (R02370, EC 3.1.3.6). Catalysed by 5'/3'-nucleotidase: surE.
  Globoside <=> alpha-D-Galactosyl-(1->4)-beta-D-galactosyl-(1->4)-beta-D-glucosyl-(1<->1)-ceramide. alpha-D-Galactosyl-(1->4)-beta-D-galactosyl-(1->4)-beta-D-glucosyl-(1<->1)-ceramide + N-Acetyl-D-galactosamine <=> Globoside + H2O (R04184, EC 3.2.1.52). Catalysed by hexosaminidase: HUW51_04625, HUW51_05250, HUW51_05890, HUW51_09025, HUW51_09050, HUW51_11835, HUW51_12560.
  alpha-D-Galactosyl-(1->4)-beta-D-galactosyl-(1->4)-beta-D-glucosyl-(1<->1)-ceramide <=> Lactosylceramide. alpha-D-Galactosyl-(1->4)-beta-D-galactosyl-(1->4)-beta-D-glucosyl-(1<->1)-ceramide + H2O <=> D-Galactose + Lactosylceramide (R03618, EC 3.2.1.22). Catalysed by alpha-galactosidase: HUW51_19295.
  2-Methylbut-2-enoyl-CoA <=> (S)-2-Methylbutanoyl-CoA. (S)-2-Methylbutanoyl-CoA + Acceptor <=> 2-Methylbut-2-enoyl-CoA + Reduced acceptor (R03172, EC 1.3.8.1). Catalysed by butyryl-CoA dehydrogenase: HUW51_10615.
  O-1-Alk-1-enyl-2-acyl-sn-glycero-3-phosphoethanolamine <=> 1-Alkenyl-2-acylglycerol. O-1-Alk-1-enyl-2-acyl-sn-glycero-3-phosphoethanolamine + H2O <=> 1-Alkenyl-2-acylglycerol + Ethanolamine phosphate (R07381, EC 3.1.4.3). Catalysed by phospholipase C: HUW51_05755.
  N-Acetyl-D-galactosaminyl-(N-acetylneuraminyl)-D-galactosyl-D-glucosylceramide <=> GM3. N-Acetyl-D-galactosaminyl-(N-acetylneuraminyl)-D-galactosyl-D-glucosylceramide + H2O <=> GM3 + N-Acetyl-D-galactosamine (R04586, EC 3.2.1.52). Catalysed by hexosaminidase: HUW51_04625, HUW51_05250, HUW51_05890, HUW51_09025, HUW51_09050, HUW51_11835, HUW51_12560.
  GM3 <=> Lactosylceramide. Lactosylceramide + N-Acetylneuraminate <=> GM3 + H2O (R03491, EC 3.2.1.18). Catalysed by sialidase-1: HUW51_05905.
  5-Hydroxykynurenamine <=> 4,6-Dihydroxyquinoline. 5-Hydroxykynurenamine + H2O + Oxygen <=> 4,6-Dihydroxyquinoline + Ammonia + Hydrogen peroxide + H2O (R04908, EC 1.4.3.4). Catalysed by monoamine oxidase: HUW51_09210, HUW51_19490.
  Se-Methyl-L-selenocysteine <=> Methaneselenol. Se-Methyl-L-selenocysteine + H2O <=> Pyruvate + Ammonia + Methaneselenol (R09366, EC 4.4.1.1). Catalysed by cystathionine gamma-lyase: HUW51_10310.
  Selenohomocysteine <=> L-Selenomethionine. Selenohomocysteine + 5-Methyltetrahydropteroyltri-L-glutamate <=> L-Selenomethionine + Tetrahydropteroyltri-L-glutamate (R09365, EC 2.1.1.13, 2.1.1.14). Catalysed by 5-methyltetrahydrofolate--homocysteine methyltransferase: metH; 5-methyltetrahydropteroyltriglutamate--homocysteine methyltransferase: metE.
  L-Selenomethionine <=> Methaneselenol. L-Selenomethionine + H2O <=> Methaneselenol + Ammonia + 2-Oxobutanoate (R04770, EC 4.4.1.1). Catalysed by cystathionine gamma-lyase: HUW51_10310.
  L-Selenomethionine <=> Selenomethionyl-tRNA(Met). ATP + L-Selenomethionine + tRNA(Met) <=> AMP + Diphosphate + Selenomethionyl-tRNA(Met) (R04773, EC 6.1.1.10). Catalysed by methionyl-tRNA synthetase: metG (HUW51_04765).
  GA2 <=> Lactosylceramide. GA2 + H2O <=> Lactosylceramide + N-Acetyl-D-galactosamine (R03492, EC 3.2.1.52). Catalysed by hexosaminidase: HUW51_04625, HUW51_05250, HUW51_05890, HUW51_09025, HUW51_09050, HUW51_11835, HUW51_12560.
  Guanosine 3'-phosphate <=> Guanosine. Guanosine 3'-phosphate + H2O <=> Guanosine + Orthophosphate (R02148, EC 3.1.3.6). Catalysed by 5'/3'-nucleotidase: surE.
  4-Chlorocatechol <=> 5-Chloro-2-hydroxymuconic semialdehyde. 4-Chlorocatechol + Oxygen <=> 5-Chloro-2-hydroxymuconic semialdehyde (R05406, EC 1.13.11.2). Catalysed by catechol 2,3-dioxygenase: HUW51_01970.
  L-Allothreonine <=> Glycine. L-Allothreonine <=> Glycine + Acetaldehyde (R06171, EC 4.1.2.48). Catalysed by threonine aldolase: HUW51_18105.
  1D-chiro-Inositol <=> 1-Keto-D-chiro-inositol. 1D-chiro-Inositol + NAD+ <=> 1-Keto-D-chiro-inositol + NADH + H+ (R09951, EC 1.1.1.369). Catalysed by myo-inositol 2-dehydrogenase / D-chiro-inositol 1-dehydrogenase: HUW51_11110, HUW51_11840.
  1-Keto-D-chiro-inositol <=> 2,4,6/3,5-Pentahydroxycyclohexanone (R09952, EC 5.3.99.11). Catalysed by 2-keto-myo-inositol isomerase: HUW51_04280.
  2,3-Epoxymenaquinone <=> Menaquinol. 2,3-Epoxymenaquinone + Gla protein + H2O <=> Menaquinol + Gla protein precursor + CO2 + Oxygen (R09991, EC 4.1.1.90). Catalysed by vitamin K-dependent gamma-carboxylase: HUW51_07865.
  Linamarin <=> Acetone cyanohydrin. Linamarin + H2O <=> Acetone cyanohydrin + beta-D-Glucose (R10040, EC 3.2.1.21). Catalysed by beta-glucosidase: bglX; beta-glucosidase: HUW51_09165.
  L-Allothreonine <=> L-2-Amino-3-oxobutanoic acid. L-Allothreonine + NADP+ <=> L-2-Amino-3-oxobutanoic acid + NADPH + H+ (R10851, EC 1.1.1.381). Catalysed by 3-hydroxy acid dehydrogenase / malonic semialdehyde reductase: HUW51_20130.
  (S)-2-Aminobutanoate <=> 2-Oxobutanoate. (S)-2-Aminobutanoate + 2-Oxoglutarate <=> 2-Oxobutanoate + L-Glutamate (R10991, EC 2.6.1.42). Catalysed by branched-chain amino acid aminotransferase: HUW51_07670, HUW51_13505, HUW51_20270.
  H. pylori KDO2-lipid IVA <=> Stearoyl-KDO2-lipid IVA. Octadecanoyl-[acyl-carrier protein] + H. pylori KDO2-lipid IVA <=> Stearoyl-KDO2-lipid IVA + Acyl-carrier protein (R12193, EC 2.3.1.-). Catalysed by Kdo2-lipid IVA lauroyltransferase/acyltransferase: HUW51_15615.
  Acyl-[acyl-carrier protein] <=> Acyl phosphate. Acyl-[acyl-carrier protein] + Orthophosphate <=> Acyl phosphate + Acyl-carrier protein (R12240, EC 2.3.1.274). Catalysed by phosphate acyltransferase: plsX (HUW51_20695).
  Daidzin <=> Daidzein. Daidzin + H2O <=> Daidzein + beta-D-Glucose (R13051, EC 3.2.1.21). Catalysed by beta-glucosidase: bglX; beta-glucosidase: HUW51_09165.
  beta-L-Fucopyranose <=> L-Fucono-1,5-lactone. beta-L-Fucopyranose + NADP+ <=> L-Fucono-1,5-lactone + NADPH + H+ (R13105, EC 1.1.1.435). Catalysed by L-fucose dehydrogenase: HUW51_23170.
  Acyl-[acyl-carrier protein] + Malonyl-[acyl-carrier protein] <=> 3-Oxoacyl-[acyl-carrier protein] + CO2 + Acyl-carrier protein (R02768, EC 2.3.1.179). Catalysed by 3-oxoacyl-[acyl-carrier-protein] synthase II: fabF.

Other genes on the map
  HUW51_13265: c-type cytochrome [K00406]
  HUW51_23600: acyl-CoA desaturase [K00507; EC 1.14.19.1]
  atpB (HUW51_06605): F0F1 ATP synthase subunit A [K02108]
  HUW51_06595: F0F1 ATP synthase subunit B [K02109]
  atpE (HUW51_06600): ATP synthase F0 subunit C [K02110]
  HUW51_06585: F0F1 ATP synthase subunit alpha [K02111; EC 7.1.2.2, 7.2.2.1]
  HUW51_14880: F0F1 ATP synthase subunit beta [K02112; EC 7.1.2.2, 7.2.2.1]
  atpH (HUW51_06590): ATP synthase F1 subunit delta [K02113]
  atpC (HUW51_14885): ATP synthase F1 subunit epsilon [K02114]
  atpG (HUW51_06580): ATP synthase F1 subunit gamma [K02115]
  HUW51_12330: cbb3-type cytochrome c oxidase subunit I [K02274; EC 7.1.1.9]
  HUW51_12325: cytochrome c oxidase subunit II [K02275; EC 7.1.1.9]
  HUW51_09880: cytochrome c oxidase subunit III [K02276; EC 7.1.1.9]
  HUW51_12345: cytochrome c oxidase subunit 3 [K02276; EC 7.1.1.9]
  HUW51_12350: cytochrome c oxidase subunit 3 [K02276; EC 7.1.1.9]
  HUW51_05140: glucosamine-6-phosphate deaminase [K02564; EC 3.5.99.6]
  nagB (HUW51_05320): glucosamine-6-phosphate deaminase [K02564; EC 3.5.99.6]
  HUW51_12555: glucosamine-6-phosphate deaminase [K02564; EC 3.5.99.6]
  HUW51_12630: glucosamine-6-phosphate deaminase [K02564; EC 3.5.99.6]
  HUW51_20545: O-antigen ligase family protein [K02847; EC 2.4.99.26]
  HUW51_16720: transpeptidase family protein [K03587; EC 3.4.16.4]
  mtgA (HUW51_20775): monofunctional biosynthetic peptidoglycan transglycosylase [K03814; EC 2.4.99.28]
  HUW51_12170: NAD(P)/FAD-dependent oxidoreductase [K03885; EC 1.6.5.9]
  HUW51_19185: NAD(P)/FAD-dependent oxidoreductase [K03885; EC 1.6.5.9]
  HUW51_06625: transglycosylase domain-containing protein [K05366; EC 2.4.99.28, 3.4.16.4]
  HUW51_21775: transglycosylase domain-containing protein [K05366; EC 2.4.99.28, 3.4.16.4]
  pbpC (HUW51_24320): penicillin-binding protein 1C [K05367; EC 2.4.99.28]
  mrdA (HUW51_09395): penicillin-binding protein 2 [K05515; EC 3.4.16.4]
  HUW51_02345: D-alanyl-D-alanine carboxypeptidase [K07259; EC 3.4.16.4, 3.4.21.-]
  dacB (HUW51_13375): D-alanyl-D-alanine carboxypeptidase/D-alanyl-D-alanine-endopeptidase [K07259; EC 3.4.16.4, 3.4.21.-]
  HUW51_06310: c-type cytochrome [K08738]
  HUW51_06925: c-type cytochrome [K08738]
  HUW51_10930: ThuA domain-containing protein [K08738]
  HUW51_11095: PQQ-dependent sugar dehydrogenase [K08738]
  HUW51_11655: cytochrome C [K08738]
  HUW51_12940: ThuA domain-containing protein [K08738]
  HUW51_13820: ThuA domain-containing protein [K08738]
  HUW51_24205: PQQ-dependent sugar dehydrogenase [K08738]
  crtI (HUW51_08650): phytoene desaturase [K10210; EC 1.14.99.44]
  ccoN (HUW51_13255): cytochrome-c oxidase, cbb3-type subunit I [K15862; EC 7.1.1.9]
  HUW51_01505: VCBS repeat-containing protein [K21162]
  HUW51_10045: VCBS repeat-containing protein [K21162]
  HUW51_19315: VCBS repeat-containing protein [K21162]
  HUW51_24270: VCBS repeat-containing protein [K21162]
  HUW51_09600: L-rhamnose mutarotase [K29028; EC 5.1.3.29]

Modules complete in this genome
  Lysine biosynthesis, DAP aminotransferase pathway, aspartate => lysine (M00527)
  Valine/isoleucine biosynthesis, pyruvate => valine / 2-oxobutanoate => isoleucine (M00019)
  Tryptophan biosynthesis, chorismate => tryptophan (M00023)
  Histidine biosynthesis, PRPP => histidine (M00026)
  Ornithine biosynthesis, glutamate => ornithine (M00028)
  De novo purine biosynthesis, PRPP + glutamine => IMP (M00048)
  Adenine ribonucleotide biosynthesis, IMP => ADP,ATP (M00049)
  Guanine ribonucleotide biosynthesis, IMP => GDP,GTP (M00050)
  Pyrimidine ribonucleotide biosynthesis, UMP => UDP/UTP,CDP/CTP (M00052)
  Deoxyribonucleotide biosynthesis, ADP/GDP/CDP/UDP => dATP/dGTP/dCTP/dUTP (M00053)
  beta-Oxidation, acyl-CoA synthesis (M00086)
  CMP-KDO biosynthesis, ribulose-5P => CMP-KDO (M00063)
  ADP-LDmanHep biosynthesis, sedoheptulose-7P => ADP-LDmanHep (M00064)
  Cysteine biosynthesis, homocysteine + serine => cysteine (M00338)
  NADH:quinone oxidoreductase, prokaryotes (M00144)
  Citrate cycle, first carbon oxidation, oxaloacetate => 2-oxoglutarate (M00010)
  Citrate cycle, second carbon oxidation, 2-oxoglutarate => oxaloacetate (M00011)
  Glycolysis, core module involving three-carbon compounds (M00002)
  Pentose phosphate pathway (Pentose phosphate cycle) (M00004)
  PRPP biosynthesis, ribose-5P => PRPP (M00005)
  Pentose phosphate pathway, oxidative phase, glucose-6P => ribulose-5P (M00006)
  Glycolysis (Embden-Meyerhof pathway), glucose => pyruvate (M00001)
  Pantothenate biosynthesis, valine/L-aspartate => pantothenate (M00119)
  Pentose phosphate pathway, non-oxidative phase, fructose-6P => ribose-5P (M00007)
  Citrate cycle (TCA cycle, Krebs cycle) (M00009)
  Proline biosynthesis, glutamate => proline (M00015)
  Threonine biosynthesis, aspartate => homoserine => threonine (M00018)
  Heme biosynthesis, plants and bacteria, glutamate => heme (M00121)
  Biotin biosynthesis, pimeloyl-ACP/CoA => biotin (M00123)
  Lycopene biosynthesis, geranylgeranyl-PP => lycopene (M00097)
  Assimilatory sulfate reduction, sulfate => H2S (M00176)
  Cytochrome c oxidase, prokaryotes (M00155)
  UDP-Glc biosynthesis, Glc => UDP-Glc (M00549)
  Glycine cleavage system (M00621)
  Galactose degradation, Leloir pathway, galactose => alpha-D-glucose-1P (M00632)
  UDP-Gal biosynthesis, Gal => UDP-Gal (M00554)
  Isoleucine biosynthesis, threonine => 2-oxobutanoate => isoleucine (M00570)
  Galacturonate degradation, bacteria, galacturonate => pyruvate + glyceraldehyde-3P (M00631)
  F-type ATPase, prokaryotes and chloroplasts (M00157)
  Phosphate acetyltransferase-acetate kinase pathway, acetyl-CoA => acetate (M00579)
  Leucine biosynthesis, 2-oxoisovalerate => 2-oxoisocaproate (M00432)
  Fatty acid biosynthesis, initiation (M00082)
  Fatty acid biosynthesis, elongation (M00083)
  CAM (Crassulacean acid metabolism), dark (M00168)
  Pyruvate oxidation, pyruvate => acetyl-CoA (M00307)
  Phosphatidylethanolamine (PE) biosynthesis, PA => PS => PE (M00093)
  dTDP-L-Rha biosynthesis, Glc-1P => dTDP-L-Rha (M00793)
  Lipoic acid biosynthesis, plants and bacteria, octanoyl-ACP => dihydrolipoyl-E2/H (M00881)
  Proline degradation, proline => glutamate (M00970)
  Proline metabolism (M00972)
  Guanine ribonucleotide degradation, GMP => Urate (M00959)
  GDP-L-Fuc biosynthesis, GDP-Man => GDP-L-Fuc (M01016)
  UDP-GalNAcA biosynthesis, UDP-GlcNAc => UDP-GalNAcA (M01036)
  UDP-GlcA/GalA biosynthesis, UDP-Glc => UDP-GlcA => UDP-GalA (M00999)
  GDP-D-Rha4N biosynthesis, Fru-6P => GDP-D-Rha4N (M01006)
  CMP-Leg5Ac7Ac biosynthesis, UDP-BacNAc4NAc => CMP-Leg5Ac7Ac (M01011)
  Astaxanthin biosynthesis, beta-carotene => astaxanthin (M01044)
  UDP-Galf biosynthesis, UDP-Glc => UDP-Galf (M01004)
  GDP-Man biosynthesis, Fru-6P => GDP-Man (M01000)

Related pathways
  Glycolysis / Gluconeogenesis; Citrate cycle (TCA cycle); Pentose phosphate pathway; Pentose and glucuronate interconversions; Fructose and mannose metabolism; Galactose metabolism; Ascorbate and aldarate metabolism; Fatty acid biosynthesis; Fatty acid degradation; Mycolic acid biosynthesis; Ubiquinone and other terpenoid-quinone biosynthesis; Oxidative phosphorylation; Arginine biosynthesis; Purine metabolism; Pyrimidine metabolism; Alanine, aspartate and glutamate metabolism; Glycine, serine and threonine metabolism; Monobactam biosynthesis; Cysteine and methionine metabolism; Valine, leucine and isoleucine degradation; Valine, leucine and isoleucine biosynthesis; Lysine biosynthesis; Lysine degradation; Penicillin and cephalosporin biosynthesis; Arginine and proline metabolism; Carbapenem biosynthesis; Histidine metabolism; Tyrosine metabolism; Phenylalanine metabolism; Chlorocyclohexane and chlorobenzene degradation; Benzoate degradation; Fluorobenzoate degradation; Tryptophan metabolism; Phenylalanine, tyrosine and tryptophan biosynthesis; Novobiocin biosynthesis; Phenazine biosynthesis; beta-Alanine metabolism; Taurine and hypotaurine metabolism; Selenocompound metabolism; Cyanoamino acid metabolism; D-Amino acid metabolism; Glutathione metabolism; Starch and sucrose metabolism; Other glycan degradation; Amino sugar and nucleotide sugar metabolism; Streptomycin biosynthesis; Polyketide sugar unit biosynthesis; Acarbose and validamycin biosynthesis; Lipopolysaccharide biosynthesis; Biosynthesis of various nucleotide sugars; O-Antigen repeat unit biosynthesis; Exopolysaccharide biosynthesis; Peptidoglycan biosynthesis; Teichoic acid biosynthesis; Glycerolipid metabolism; Inositol phosphate metabolism; Glycerophospholipid metabolism; alpha-Linolenic acid metabolism; Sphingolipid metabolism; Pyruvate metabolism; Xylene degradation; Toluene degradation; Glyoxylate and dicarboxylate metabolism; Nitrotoluene degradation; Propanoate metabolism; Styrene degradation; Butanoate metabolism; C5-Branched dibasic acid metabolism; One carbon pool by folate; Methane metabolism; Carbon fixation by Calvin cycle; Other carbon fixation pathways; Thiamine metabolism; Riboflavin metabolism; Vitamin B6 metabolism; Nicotinate and nicotinamide metabolism; Pantothenate and CoA biosynthesis; Biotin metabolism; Lipoic acid metabolism; Folate biosynthesis; Porphyrin metabolism; Terpenoid backbone biosynthesis; Carotenoid biosynthesis; Pinene, camphor and geraniol degradation; Nitrogen metabolism; Sulfur metabolism; Degradation of flavonoids; Steroid degradation; Biosynthesis of various plant secondary metabolites; Biosynthesis of unsaturated fatty acids
